One subsystem of AGORA2 Streptococcus agalactiae GB00963, a genome-scale metabolic model of Streptococcus agalactiae GB00963, version 2.01: 18 reactions and 3 genes.

1. Hydrolysis of L-alanyl-L-aspartate, EC 3.4.11.23
   L-alanyl-L-aspartate + H2O ⇌ L-alanine + L-aspartate  (cytosol)
   Genes: (QOR44_RS04050 [WP_000631567.1] or SAG0372_RS0101775) or SAG0372_RS0105245
   MetaNetX MNXR63966

2. Hydrolysis of L-alanyl-L-glutamine, EC 3.4.11.23
   L-alanyl-L-glutamine + H2O ⇌ L-alanine + L-glutamine  (cytosol)
   Genes: (SAG0372_RS0101775 or QOR44_RS04050 [WP_000631567.1]) or SAG0372_RS0105245
   MetaNetX MNXR63967

3. Hydrolysis of L-alanyl-L-glutamate, EC 3.4.11.23
   L-alanyl-L-glutamate + H2O ⇌ L-alanine + L-glutamate  (cytosol)
   Genes: (QOR44_RS04050 [WP_000631567.1] or SAG0372_RS0101775) or SAG0372_RS0105245
   MetaNetX MNXR46338

4. Hydrolysis of L-alanylglycine, EC 3.4.11.23
   L-alanylglycine + H2O ⇌ L-alanine + Glycine  (cytosol)
   Genes: (SAG0372_RS0101775 or QOR44_RS04050 [WP_000631567.1]) or SAG0372_RS0105245
   MetaNetX MNXR63968

5. Hydrolysis of L-alanyl-L-histidine, EC 3.4.11.23
   L-alanyl-L-histidine + H2O ⇌ L-alanine + L-histidine  (cytosol)
   Genes: (SAG0372_RS0101775 or QOR44_RS04050 [WP_000631567.1]) or SAG0372_RS0105245
   MetaNetX MNXR63969

6. Hydrolysis of L-alanyl-L-leucine, EC 3.4.11.23
   L-alanyl-L-leucine + H2O ⇌ L-alanine + L-leucine  (cytosol)
   Genes: (QOR44_RS04050 [WP_000631567.1] or SAG0372_RS0101775) or SAG0372_RS0105245
   MetaNetX MNXR14387

7. Hydrolysis of L-alanyl-L-threonine, EC 3.4.11.23
   L-alanyl-L-threonine + H2O ⇌ L-alanine + L-threonine  (cytosol)
   Genes: (SAG0372_RS0101775 or QOR44_RS04050 [WP_000631567.1]) or SAG0372_RS0105245
   MetaNetX MNXR80879

8. Hydrolysis of L-methionyl-L-alanine, EC 3.4.11.23
   H2O + L-methionyl-L-alanine ⇌ L-alanine + L-methionine  (cytosol)
   Genes: (QOR44_RS04050 [WP_000631567.1] or SAG0372_RS0101775) or SAG0372_RS0105245
   MetaNetX MNXR80876

9. Hydrolysis of Glycyl-L-methionine, EC 3.4.11.23
   Glycyl-L-methionine + H2O ⇌ Glycine + L-methionine  (cytosol)
   Genes: (SAG0372_RS0101775 or QOR44_RS04050 [WP_000631567.1]) or SAG0372_RS0105245
   MetaNetX MNXR63965

10. Hydrolysis of Glycyl-L-asparagine, EC 3.4.11.23
   Glycyl-L-asparagine + H2O ⇌ L-asparagine + Glycine  (cytosol)
   Genes: (QOR44_RS04050 [WP_000631567.1] or SAG0372_RS0101775) or SAG0372_RS0105245
   MetaNetX MNXR63971

11. Hydrolysis of Glycyl-L-aspartate, EC 3.4.11.23
   Glycyl-L-aspartate + H2O ⇌ L-aspartate + Glycine  (cytosol)
   Genes: (SAG0372_RS0101775 or QOR44_RS04050 [WP_000631567.1]) or SAG0372_RS0105245
   MetaNetX MNXR63975

12. Hydrolysis of Glycyl-L-glutamine, EC 3.4.11.23
   Glycyl-L-glutamine + H2O ⇌ L-glutamine + Glycine  (cytosol)
   Genes: (QOR44_RS04050 [WP_000631567.1] or SAG0372_RS0101775) or SAG0372_RS0105245
   MetaNetX MNXR63972

13. Hydrolysis of Glycyl-L-glutamate, EC 3.4.11.23
   Glycyl-L-glutamate + H2O ⇌ L-glutamate + Glycine  (cytosol)
   Genes: (SAG0372_RS0101775 or QOR44_RS04050 [WP_000631567.1]) or SAG0372_RS0105245
   MetaNetX MNXR63973

14. Hydrolysis of Glycylleucine, EC 3.4.11.2
   Glycylleucine + H2O ⇌ Glycine + L-leucine  (cytosol)
   Genes: (QOR44_RS04050 [WP_000631567.1] or SAG0372_RS0101775) or SAG0372_RS0105245
   MetaNetX MNXR100349

15. Hydrolysis of Glycylphenylalanine, EC 3.4.11.2
   Glycylphenylalanine + H2O ⇌ Glycine + L-phenylalanine  (cytosol)
   Genes: (QOR44_RS04050 [WP_000631567.1] or SAG0372_RS0101775) or SAG0372_RS0105245
   MetaNetX MNXR100357

16. Hydrolysis of Prolylglycine, EC 3.4.13.18
   Glycylproline + H2O ⇌ Glycine + L-proline  (cytosol)
   Genes: (QOR44_RS04050 [WP_000631567.1] or SAG0372_RS0101775) or SAG0372_RS0105245
   MetaNetX MNXR100360

17. Hydrolysis of Glycyl-L-tyrosine, EC 3.4.11.23
   Glycyl-L-tyrosine + H2O ⇌ Glycine + L-tyrosine  (cytosol)
   Genes: (QOR44_RS04050 [WP_000631567.1] or SAG0372_RS0101775) or SAG0372_RS0105245
   MetaNetX MNXR29607

18. Gly-Cys aminopeptidase
   Gly-Cys + H2O → L-cysteine + Glycine  (cytosol)
   Genes: (QOR44_RS04050 [WP_000631567.1] or SAG0372_RS0101775) or SAG0372_RS0105245
   MetaNetX MNXR29604

Subsystem: Peptide metabolism